De Novo Triacylglycerol Biosynthesis TG(20:0/i-13:0/i-12:0) (SMP0034116, PW035018)

Organism: Homo sapiens
Category: Metabolite Pathway / Metabolic

Reactions and transport
1. NADH + Dihydroxyacetone phosphate + Hydrogen Ion => NAD + Glycerol 3-phosphate; catalyst: Glycerol-3-phosphate dehydrogenase [NAD(+)], cytoplasmic (GPD1)
2. Eicosanoyl-CoA + Glycerol 3-phosphate => Coenzyme A + LPA(20:0/0:0); catalyst: Glycerol-3-phosphate acyltransferase 1, mitochondrial (GPAM)
3. LPA(20:0/0:0) + Isotridecanoyl-CoA => Coenzyme A + PA(20:0/i-13:0); catalyst: 1-acyl-sn-glycerol-3-phosphate acyltransferase alpha (AGPAT1)
4. Water + PA(20:0/i-13:0) => DG(20:0/i-13:0/0:0) + Phosphate; catalyst: Phosphatidate phosphatase LPIN1 (LPIN1)
5. DG(20:0/i-13:0/0:0) + Isododecanoyl-CoA => Coenzyme A + TG(20:0/i-13:0/i-12:0); catalyst: Diacylglycerol O-acyltransferase 1 (DGAT1)

Linked pathways
Glycolysis via Dihydroxyacetone phosphate

Proteins
Glycerol-3-phosphate acyltransferase 1, mitochondrial (GPAM, Q9HCL2); Glycerol-3-phosphate dehydrogenase [NAD(+)], cytoplasmic (GPD1, P21695); 1-acyl-sn-glycerol-3-phosphate acyltransferase alpha (AGPAT1, Q99943); Diacylglycerol O-acyltransferase 1 (DGAT1, O75907); Phosphatidate phosphatase LPIN1 (LPIN1, Q14693)

Metabolites
Coenzyme A; DG(20:0/i-13:0/0:0); Dihydroxyacetone phosphate; Eicosanoyl-CoA; Glycerol 3-phosphate; Hydrogen Ion; Isododecanoyl-CoA; Isotridecanoyl-CoA; LPA(20:0/0:0); NAD; NADH; PA(20:0/i-13:0); Phosphate; TG(20:0/i-13:0/i-12:0); Water

Summary
A triglyceride (TG, triacylglycerol, TAG, or triacylglyceride) is an ester derived from glycerol and three fatty acids. Triglycerides are the main constituents of body fat in humans and other animals, as well as vegetable fat. They are also present in the blood to enable the bidirectional transference of adipose fat and blood glucose from the liver, and are a major component of human skin oils. (Wikipedia) De novo biosynthesis of triglycerides is also known as the phosphatidic acid pathway, and it is mainly associated with the liver and adipose tissue. All membrane-localized enzymes are coloured dark green in the image. First, dihydroxyacetone phosphate (or glycerone phosphate) from glycolysis is used by the cytosolic enzyme glycerol-3-phosphate dehydrogenase [NAD(+)] to synthesize sn-glycerol 3-phosphate. Second, the mitochondrial outer membrane enzyme glycerol-3-phosphate acyltransferase esterifies an acyl-group to the sn-1 position of sn-glycerol 3-phosphate to form 1-acyl-sn-glycerol 3-phosphate (lysophosphatidic acid or LPA). The next three steps are localized to the endoplasmic reticulum membrane. The enzyme 1-acyl-sn-glycerol-3-phosphate acyltransferase converts LPA into phosphatidic acid (1,2-diacyl-sn-glycerol 3-phosphate) by esterifying an acyl-group to the sn-2 position of the glycerol backbone. Next, magnesium-dependent phosphatidate phosphatase catalyzes the conversion of phosphatidic acid into diacylglycerol. Last, the enzyme diacylglycerol O-acyltransferase synthesizes triacylglycerol from diacylglycerol and a fatty acyl-CoA.

References
PMID 18238778, PMID 21873652, PMID 16214399, PMID 8944226, PMID 24549054, PMID 7772607, PMID 14702039, PMID 17974005